A KEGG organism pathway
Organism: Chitinophaga sp. 180180018-2 (Prokaryotes > Bacteria > Bacteroidota > Chitinophaga)
The steps and any description are KEGG's general ones. This genome's genes are matched to them by orthology.
Only part of this genome's gene assignments is listed here.

Reaction sequence 1 (genes listed for only part of it)
(1) Pyruvate => (S)-2-Acetolactate. (S)-2-Acetolactate + CO2 <=> 2 Pyruvate (R00226, EC 2.2.1.6). Catalysed by acetolactate synthase I/II/III large subunit: UNH65_24310; acetolactate synthase I/III small subunit: ilvN (UNH65_24305).
(2) (S)-2-Acetolactate <=> 3-Hydroxy-3-methyl-2-oxobutanoic acid (R05071, EC 1.1.1.86). Catalysed by ketol-acid reductoisomerase: ilvC (UNH65_24300).
(3) 3-Hydroxy-3-methyl-2-oxobutanoic acid => (R)-2,3-Dihydroxy-3-methylbutanoate. (R)-2,3-Dihydroxy-3-methylbutanoate + NADP+ <=> 3-Hydroxy-3-methyl-2-oxobutanoic acid + NADPH + H+ (R04440, EC 1.1.1.86). Catalysed by ketol-acid reductoisomerase: ilvC.
- Alternative to steps 2-3: (S)-2-Acetolactate => (R)-2,3-Dihydroxy-3-methylbutanoate. (R)-2,3-Dihydroxy-3-methylbutanoate + NADP+ <=> (S)-2-Acetolactate + NADPH + H+ (R04439, EC 1.1.1.86). Catalysed by ketol-acid reductoisomerase: ilvC.
(4) (R)-2,3-Dihydroxy-3-methylbutanoate => 3-Methyl-2-oxobutanoic acid. Reaction R04441.
(5) 3-Methyl-2-oxobutanoic acid <=> L-Valine. Reaction R01214.
(6) New starting compound: 2-Oxobutanoate => (S)-2-Aceto-2-hydroxybutanoate. Pyruvate + 2-Oxobutanoate <=> (S)-2-Aceto-2-hydroxybutanoate + CO2 (R08648, EC 2.2.1.6). Catalysed by acetolactate synthase I/II/III large subunit: UNH65_24310; acetolactate synthase I/III small subunit: ilvN.
(7) (S)-2-Aceto-2-hydroxybutanoate <=> (R)-3-Hydroxy-3-methyl-2-oxopentanoate (R05069, EC 1.1.1.86). Catalysed by ketol-acid reductoisomerase: ilvC.
(8) (R)-3-Hydroxy-3-methyl-2-oxopentanoate => (R)-2,3-Dihydroxy-3-methylpentanoate. (R)-2,3-Dihydroxy-3-methylpentanoate + NADP+ <=> (R)-3-Hydroxy-3-methyl-2-oxopentanoate + NADPH + H+ (R05068, EC 1.1.1.86). Catalysed by ketol-acid reductoisomerase: ilvC.
(9) (R)-2,3-Dihydroxy-3-methylpentanoate => (S)-3-Methyl-2-oxopentanoic acid. Reaction R05070.
(10) (S)-3-Methyl-2-oxopentanoic acid <=> L-Isoleucine. Reaction R02199.

Reaction sequence 2 (genes listed for only part of it)
(1) Oxaloacetate + Acetyl-CoA => Citrate. Reaction R00351.
(2) Citrate => Isocitrate. Reaction R01325 then R01900 or R01324.
(3) Isocitrate => 2-Oxoglutarate. Isocitrate + NADP+ <=> Oxalosuccinate + NADPH + H+ (R01899, EC 1.1.1.42). Catalysed by isocitrate dehydrogenase: icd (UNH65_02645), icd (UNH65_02650). Then: Oxalosuccinate <=> 2-Oxoglutarate + CO2 (R00268, EC 1.1.1.42). Catalysed by isocitrate dehydrogenase: icd. Alternatively: Isocitrate + NADP+ <=> 2-Oxoglutarate + CO2 + NADPH + H+ (R00267, EC 1.1.1.42). Catalysed by isocitrate dehydrogenase: icd.

Further reactions
- N-Acetyl-L-glutamate => N-Acetyl-L-glutamate 5-phosphate. ATP + N-Acetyl-L-glutamate <=> ADP + N-Acetyl-L-glutamate 5-phosphate (R02649, EC 2.7.2.8). Catalysed by acetylglutamate kinase: UNH65_02895.
- N-Acetylornithine => L-Ornithine. N-Acetylornithine + H2O <=> Acetate + L-Ornithine (R00669, EC 3.5.1.16). Catalysed by acetylornithine deacetylase: UNH65_02900.
- D-erythro-3-Methylmalate => 2-Oxobutanoate. 2-Oxobutanoate + CO2 + NADH + H+ <=> D-erythro-3-Methylmalate + NAD+ (R00994, EC 1.1.1.85). Catalysed by 3-isopropylmalate dehydrogenase: leuB (UNH65_03095), leuB (UNH65_14590).
- (2R,3S)-3-Isopropylmalate => (2S)-2-Isopropyl-3-oxosuccinate. (2R,3S)-3-Isopropylmalate + NAD+ <=> (2S)-2-Isopropyl-3-oxosuccinate + NADH + H+ (R04426, EC 1.1.1.85). Catalysed by 3-isopropylmalate dehydrogenase: leuB.
- Links 2-Oxoglutarate + L-Phenylalanine and L-Glutamate + Phenylpyruvate. L-Phenylalanine + 2-Oxoglutarate <=> Phenylpyruvate + L-Glutamate (R00694, EC 2.6.1.1). Catalysed by aspartate aminotransferase: UNH65_30645.
- Links 2-Oxoglutarate + L-Tyrosine and L-Glutamate + 3-(4-Hydroxyphenyl)pyruvate. L-Tyrosine + 2-Oxoglutarate <=> 3-(4-Hydroxyphenyl)pyruvate + L-Glutamate (R00734, EC 2.6.1.1). Catalysed by aspartate aminotransferase: UNH65_30645.
- 2-Oxoglutarate => Succinyl-CoA. 2 Reduced ferredoxin + Succinyl-CoA + CO2 + 2 H+ <=> 2 Oxidized ferredoxin + 2-Oxoglutarate + CoA (R01197, EC 1.2.7.11, 1.2.7.3). Catalysed by 2-oxoglutarate/2-oxoacid ferredoxin oxidoreductase subunit alpha: porG (UNH65_27800).
- Pyruvate => Acetyl-CoA. Pyruvate + CoA + NAD+ <=> Acetyl-CoA + CO2 + NADH + H+ (R00209, EC 1.2.1.104). Catalysed by pyruvate dehydrogenase E1 component subunit alpha: pdhA (UNH65_13685); pyruvate dehydrogenase E1 component subunit beta: acoB (UNH65_03820); pyruvate dehydrogenase E2 component (dihydrolipoyllysine-residue acetyltransferase): UNH65_00740.
- Pyruvate => Acetyl-CoA. 2 Reduced ferredoxin + Acetyl-CoA + CO2 + 2 H+ <=> 2 Oxidized ferredoxin + Pyruvate + CoA (R01196, EC 1.2.7.11). Catalysed by 2-oxoglutarate/2-oxoacid ferredoxin oxidoreductase subunit alpha: porG.
- Oxaloacetate <=> L-Aspartate. L-Aspartate + 2-Oxoglutarate <=> Oxaloacetate + L-Glutamate (R00355, EC 2.6.1.1). Catalysed by aspartate aminotransferase: UNH65_30645.
- (2R,3S)-3-Isopropylmalate => 4-Methyl-2-oxopentanoate. (2R,3S)-3-Isopropylmalate + NAD+ <=> 4-Methyl-2-oxopentanoate + CO2 + NADH + H+ (R10052, EC 1.1.1.85). Catalysed by 3-isopropylmalate dehydrogenase: leuB.

Name of this pathway: 2-Oxocarboxylic acid metabolism - Chitinophaga sp. 180180018-2
KEGG pathway chii01210
Class: Pathway map

2-Oxocarboxylic acids, also called 2-oxo acids and alpha-keto acids, are the most elementary set of metabolites that includes pyruvate (2-oxopropanoate), 2-oxobutanoate, oxaloacetate (2-oxosuccinate) and 2-oxoglutarate. This diagram illustrates the architecture of chain extension and modification reaction modules for 2-oxocarboxylic acids. The chain extension module RM001 is a tricarboxylic pathway where acetyl-CoA derived carbon is used to extend the chain length by one. The chain modification modules RM002 (including RM032) and RM033, together with a reductive amination step (RC00006 or RC00036), generate basic and branched-chain amino acids, respectively. The modification module RM030 is used in the biosynthesis of glucosinolates, a class of plant secondary metabolites, for conversion to oxime followed by addition of thio-glucose moiety. Furthermore, the chain extension from 2-oxoadipate to 2-oxosuberate is followed by coenzyme B biosynthesis in methonogenic archaea.

Modules complete in this genome
- Valine/isoleucine biosynthesis, pyruvate => valine / 2-oxobutanoate => isoleucine (M00019)
- Citrate cycle, first carbon oxidation, oxaloacetate => 2-oxoglutarate (M00010)
- Citrate cycle, second carbon oxidation, 2-oxoglutarate => oxaloacetate (M00011)
- Isoleucine biosynthesis, pyruvate => 2-oxobutanoate (M00535)
- Leucine biosynthesis, 2-oxoisovalerate => 2-oxoisocaproate (M00432)
